Histidine metabolism in an organism or community that the file does not name
Subsystem of Automatically generated from KEGG database (eljungqvist/eciGEL), a genome-scale metabolic model of an organism or community that the file does not name. It holds 13 reactions and 13 genes.

1. 1-(5-phospho-D-ribosyl)-ATP:diphosphate phospho-alpha-D-ribosyl-transferase, EC 2.4.2.17
   Diphosphate + 1-(5-Phospho-D-ribosyl)-ATP <-> ATP + H+ + 5-Phospho-alpha-D-ribose 1-diphosphate  (cytosol)
   Genes: IB49_07530 or IB49_07535
   Note: Included by getKEGGModelForOrganism (using HMMs)

2. 4,5-Dihydro-4-oxo-5-imidazolepropanoate hydro-lyase, EC 4.2.1.49
   4-Imidazolone-5-propanoate <-> H2O + Urocanate  (cytosol)
   Genes: IB49_17085
   Note: Included by getKEGGModelForOrganism (using HMMs)

3. L-histidinol-phosphate phosphohydrolase, EC 3.1.3.15
   H2O + L-Histidinol phosphate -> Orthophosphate + L-Histidinol  (cytosol)
   Genes: IB49_07520 or IB49_05850 or IB49_03025
   Note: Included by getKEGGModelForOrganism (using HMMs)

4. L-Histidinol:NAD+ oxidoreductase, EC 1.1.1.23
   NAD+ + L-Histidinol <-> NADH + H+ + L-Histidinal  (cytosol)
   Genes: IB49_07525
   Note: Included by getKEGGModelForOrganism (using HMMs)

5. L-histidinal:NAD+ oxidoreductase, EC 1.1.1.23
   H2O + NAD+ + L-Histidinal -> NADH + 2 H+ + L-Histidine  (cytosol)
   Genes: IB49_07525
   Note: Included by getKEGGModelForOrganism (using HMMs)

6. 5-Amino-2-oxopentanoate:2-oxoglutarate aminotransferase, EC 2.6.1.9
   2-Oxoglutarate + L-Histidinol phosphate <-> L-Glutamate + 3-(Imidazol-4-yl)-2-oxopropyl phosphate  (cytosol)
   Genes: IB49_03080
   Note: Included by getKEGGModelForOrganism (using HMMs)

7. 5-[(5-phospho-1-deoxy-D-ribulos-1-ylamino)methylideneamino]-1-(5-phospho-beta-D-ribosyl)imidazole-4-carboxamide D-erythro-1-(imidazol-4-yl)glycerol 3-phosphate-lyase (L-glutamine-hydrolysing; 5-amino-1-(5-phospho-beta-D-ribosyl)imidazole-4-carboxamide-forming), EC 4.3.2.10
   L-Glutamine + N-(5'-Phospho-D-1'-ribulosylformimino)-5-amino-1-(5''-phospho-D-ribosyl)-4-imidazolecarboxamide <-> L-Glutamate + H+ + D-erythro-1-(Imidazol-4-yl)glycerol 3-phosphate + 1-(5'-Phosphoribosyl)-5-amino-4-imidazolecarboxamide  (cytosol)
   Genes: IB49_07500 or IB49_07510
   Note: Included by getKEGGModelForOrganism (using HMMs)

8. D-erythro-1-(Imidazol-4-yl)glycerol 3-phosphate hydro-lyase, EC 4.2.1.19
   D-erythro-1-(Imidazol-4-yl)glycerol 3-phosphate -> H2O + 3-(Imidazol-4-yl)-2-oxopropyl phosphate  (cytosol)
   Genes: IB49_07520
   Note: Included by getKEGGModelForOrganism (using HMMs)

9. Phosphoribosyl-ATP pyrophosphohydrolase, EC 3.6.1.31
   H2O + 1-(5-Phospho-D-ribosyl)-ATP <-> Diphosphate + 2 H+ + Phosphoribosyl-AMP  (cytosol)
   Genes: IB49_07495
   Note: Included by getKEGGModelForOrganism (using HMMs)

10. 1-(5-phospho-D-ribosyl)-AMP 1,6-hydrolase, EC 3.5.4.19
   H2O + Phosphoribosyl-AMP <-> 5-(5-Phospho-D-ribosylaminoformimino)-1-(5-phosphoribosyl)-imidazole-4-carboxamide  (cytosol)
   Genes: IB49_07495
   Note: Included by getKEGGModelForOrganism (using HMMs)

11. N-(5'-phospho-D-ribosylformimino)-5-amino-1- (5''-phospho-D-ribosyl)-4-imidazolecarboxamide ketol-isomerase;, EC 5.3.1.16
   5-(5-Phospho-D-ribosylaminoformimino)-1-(5-phosphoribosyl)-imidazole-4-carboxamide <-> N-(5'-Phospho-D-1'-ribulosylformimino)-5-amino-1-(5''-phospho-D-ribosyl)-4-imidazolecarboxamide  (cytosol)
   Genes: IB49_07505
   Note: Included by getKEGGModelForOrganism (using HMMs)

12. Imidazole acetaldehyde:NAD+ oxidoreductase, EC 1.2.1.3
   H2O + NAD+ + Imidazole-4-acetaldehyde -> NADH + 2 H+ + Imidazole-4-acetate  (cytosol)
   Genes: IB49_05715
   Note: Included by getKEGGModelForOrganism (using HMMs)

13. 3-Methylimidazole acetaldehyde:NAD+ oxidoreductase, EC 1.2.1.5
   H2O + NAD+ + Methylimidazole acetaldehyde -> NADH + H+ + Methylimidazoleacetic acid  (cytosol)
   Genes: IB49_05715
   Note: Included by getKEGGModelForOrganism (using HMMs)

Genes: IB49_07530, IB49_07535, IB49_07525, IB49_17085, IB49_07520, IB49_05850, IB49_03025, IB49_03080, IB49_07495, IB49_05715, IB49_07500, IB49_07510, IB49_07505